EMBL GEMs Chryseobacterium antarcticum LMG 24720: Glycine, serine, alanine, and threonine metabolism
Organism: Chryseobacterium antarcticum LMG 24720
3 reactions and 3 genes.
The model file names no subsystems; reactions are grouped by the subsystem or pathway that their identifiers have in BiGG, VMH, KEGG or MetaCyc, so a group may be only a fragment of its pathway.

- L-2-Amino-3-oxobutanoate + Coenzyme A -> Acetyl-CoA + Glycine in the cytosol. Glycine C acetyltransferase  irreversible (EC 2.3.1.37), encoded by WP_034716546.1.
- L-Allo-threonine -> Acetaldehyde + Glycine in the cytosol. L-allo-Threonine Aldolase (EC 4.1.2.5), encoded by WP_034719281.1.
- L-Threonine -> Acetaldehyde + Glycine in the cytosol. Threonine aldolase (EC 4.1.2.5), encoded by WP_034717740.1 or WP_034719281.1.

Genes: WP_034716546.1, WP_034719281.1, WP_034717740.1